SRR9275024.asm1 (Gibbons-Lab/2021_microbiome_course_data): Folate Metabolism
Organism: an organism or community that the file does not name
13 reactions and 13 genes.
The model file names no subsystems; reactions are grouped by the subsystem or pathway that their identifiers have in BiGG, VMH, KEGG or MetaCyc, so a group may be only a fragment of its pathway.

1. Folate reductase, EC 1.5.1.3
   Folate + NADPH + H+ → 7,8-Dihydrofolate + NADP+  (cytosol)
   Genes: k141_14_19

2. Formate-tetrahydrofolate ligase, EC 6.3.4.3
   ATP + Formate + 5,6,7,8-Tetrahydrofolate → 10-Formyltetrahydrofolate + ADP + Phosphate  (cytosol)
   Genes: k141_13_53 or k141_49_71

3. Methenyltetrahydrofolate cyclohydrolase, EC 1.5.1.15, 3.5.4.9
   H2O + 5,10-Methenyltetrahydrofolate ⇌ 10-Formyltetrahydrofolate + H+  (cytosol)
   Genes: k141_13_53 or k141_49_71

4. Glycolaldehyde dehydrogenase, EC 1.2.1.21
   Glycolaldehyde + H2O + NAD+ → Glycolate + 2 H+ + NADH  (cytosol)
   Genes: k141_74_48

5. Glycine Cleavage System, EC 1.4.4.2, 1.8.1.4, 2.1.2.10
   Glycine + NAD+ + 5,6,7,8-Tetrahydrofolate → CO2 + 5,10-Methylenetetrahydrofolate + NADH + Ammonium  (cytosol)
   Genes: k141_58_8 or (k141_16_18 and k141_58_8) or (k141_16_18 and k141_61_95)

6. Methylenetetrahydrofolate dehydrogenase (NADP), EC 1.5.1.5
   5,10-Methylenetetrahydrofolate + NADP+ ⇌ 5,10-Methenyltetrahydrofolate + NADPH  (cytosol)
   Genes: k141_13_53 or k141_49_71

7. Methenyltetrahydrofolate cyclohydrolase, EC 1.5.1.15, 3.5.4.9
   H2O + 5,10-Methenyltetrahydrofolate → 10-Formyltetrahydrofolate + H+  (cytosol)
   Genes: k141_13_53

8. Tetrahydrofolate aminomethyltransferase, EC 2.1.2.10
   H2O + 5,10-Methenyltetrahydrofolate → 5-Formyltetrahydrofolate + H+  (cytosol)
   Genes: k141_13_14

9. 5 formethyltetrahydrofolate cyclo ligase, EC 6.3.3.2
   5-Formyltetrahydrofolate + ATP → ADP + 5,10-Methenyltetrahydrofolate + Phosphate  (cytosol)
   Genes: k141_61_16

10. Methylenetetrahydrofolate dehydrogenase  NAD, EC 1.5.1.15
   5,10-Methylenetetrahydrofolate + NAD+ → 5,10-Methenyltetrahydrofolate + NADH  (cytosol)
   Genes: k141_13_53

11. 5 10 methylenetetrahydrofolatereductase  NADPH, EC 1.5.1.20
   2 H+ + 5,10-Methylenetetrahydrofolate + NADPH → 5-Methyltetrahydrofolate + NADP+  (cytosol)
   Genes: k141_6_45

12. 2-amino-4-hydroxy-6-hydroxymethyldihydropteridine diphosphokinase
   2 Amino 4 hydroxy 6 hydroxymethyl 7 8 dihydropteridine + ATP → 2 Amino 4 hydroxy 6 hydroxymethyl 7 8 dihydropteridine diphosphate + AMP + H+  (cytosol)
   Genes: k141_14_37 or k141_14_38 or k141_14_39

13. Dihydropteroate synthase, EC 2.5.1.15
   2 Amino 4 hydroxy 6 hydroxymethyl 7 8 dihydropteridine diphosphate + 4-Aminobenzoate → Dihydropteroate + Diphosphate  (cytosol)
   Genes: k141_14_38

Genes: k141_14_38, k141_14_19, k141_61_16, k141_13_53, k141_49_71, k141_74_48, k141_58_8, k141_16_18, k141_61_95, k141_14_37, k141_14_39, k141_6_45, k141_13_14